One subsystem of AGORA2 Campylobacter jejuni subsp jejuni 1854, a genome-scale metabolic model of Campylobacter jejuni subsp jejuni 1854, version 2.01: 54 reactions and 31 genes.

- AMP + ATP ⇌ 2 ADP in the cytosol. Adenylate Kinase (EC 2.7.4.3), encoded by 889233.3.1049_17.peg.
- AMP + triphosphate(5-) ⇌ ADP + Diphosphate in the cytosol. adenylate kinase (Inorganic triphosphate) (EC 2.7.4.3), encoded by CJE77_RS03220 or WP_002859580.1.
- AMP + GTP ⇌ ADP + GDP in the cytosol. Adentylate Kinase (GTP) (EC 2.7.4.10, 2.7.4.4), encoded by 889233.3.1049_17.peg.
- Adenosine + ATP → ADP + AMP + proton in the cytosol. Adenosine Kinase (EC 2.7.1.20, 2.7.1.74), encoded by WP_002851523.1 or CJE77_RS03090.
- L-aspartate + GTP + IMP → N6-(1,2-Dicarboxyethyl)-AMP + GDP + 2 proton + hydrogenphosphate in the cytosol. Adenylosuccinate Synthase (EC 6.3.4.4), encoded by 889233.3.729.peg.
- Water + adenosine 3,5-bismonophosphate(4-) → AMP + hydrogenphosphate in the cytosol. 3, 5-Bisphosphate Nucleotidase (EC 3.1.3.7, 3.1.3.97), encoded by CJE77_RS02755.
- ATP + CMP ⇌ ADP + CDP in the cytosol. Cytidylate Kinase (CMP) (EC 2.7.4.14, 2.7.4.25), no gene assigned.
- AMP + CTP ⇌ ADP + CDP in the cytosol. adenylate kinase (CTP), encoded by 889233.3.1049_17.peg.
- ATP + CDP ⇌ ADP + CTP in the cytosol. Nucleoside-Diphosphate Kinase (ATP:CDP) (EC 2.7.4.6), encoded by CJE77_RS08050 or WP_002854376.1.
- CTP + Water + proton → Ammonium + UTP in the cytosol. dCTP deaminase (EC 3.5.4.13), encoded by CJE77_RS06530 or WP_002869981.1.
- ATP + Ammonium + UTP → ADP + CTP + 2 proton + hydrogenphosphate in the cytosol. CTP Synthase (NH3) (EC 6.3.4.2), encoded by CJE77_RS02495 or (CJE77_RS03715 or WP_002858632.1).
- ATP + UDP ⇌ ADP + UTP in the cytosol. Nucleoside-Diphosphate Kinase (ATP:UDP) (EC 2.7.4.6), encoded by 889233.3.62_16.peg.
- AMP + UTP ⇌ ADP + UDP in the cytosol. Uridine triphosphate:AMP phosphotransferase (EC 2.7.4.10), encoded by 889233.3.1049_17.peg.
- CDP + Reduced thioredoxin → dCDP + Water + Oxidized thioredoxin in the cytosol. Ribonucleoside-Diphosphate Reductase (CDP) (EC 1.17.4.1), encoded by CJE77_RS04075 or CJE77_RS02480.
- AMP + dCTP ⇌ ADP + dCDP in the cytosol. adenylate kinase (dCTP), encoded by 889233.3.1049_17.peg.
- ATP + dCDP ⇌ ADP + dCTP in the cytosol. Nucleoside-Diphosphate Kinase (ATP:dCDP) (EC 2.7.4.6), encoded by CJE77_RS08050 or WP_002854376.1.
- dCTP + Water + proton → dUTP + Ammonium in the cytosol. dCTP deaminase (EC 3.5.4.13), encoded by WP_002869981.1 or CJE77_RS06530.
- AMP + dUTP ⇌ ADP + dUDP in the cytosol. adenylate kinase (dUTP), encoded by 889233.3.1049_17.peg.
- ATP + dUDP ⇌ ADP + dUTP in the cytosol. Nucleoside-Diphosphate Kinase (ATP:dUDP) (EC 2.7.4.6), encoded by CJE77_RS08050 or WP_002854376.1.
- ATP + dUMP ⇌ ADP + dUDP in the cytosol. ATP:dUMP Phosphotransferase (EC 3.2.1.18), encoded by CJE77_RS04245 or WP_002856195.1.
- ATP + dGMP ⇌ ADP + dGDP in the cytosol. Deoxyguanylate Kinase (dGMP:ATP) (EC 2.7.4.12, 2.7.4.13, 2.7.4.8), encoded by (WP_002856195.1 or CJE77_RS04245) or (CJE77_RS04245 or WP_002856195.1).
- AMP + dGTP ⇌ ADP + dGDP in the cytosol. adenylate kinase (dGTP), encoded by 889233.3.1049_17.peg.
- ATP + dGDP ⇌ ADP + dGTP in the cytosol. Nucleoside-Diphosphate Kinase (ATP:dGDP) (EC 2.7.4.6), encoded by CJE77_RS08050 or WP_002854376.1.
- ATP + Deoxyuridine → ADP + dUMP + proton in the cytosol. Deoxyuridine Kinase (ATP:Deoxyuridine) (EC 2.7.1.145, 2.7.1.21), encoded by WP_002858462.1.
- dUMP + 5,10-Methylenetetrahydrofolate → 7,8-Dihydrofolate + dTMP in the cytosol. Thymidylate Synthase (EC 2.1.1.45), no gene assigned.
- ATP + dTMP → ADP + dTDP in the cytosol. DTMP Kinase (EC 2.7.4.12, 2.7.4.13, 2.7.4.9), encoded by CJE77_RS02555 or WP_002856897.1.
- AMP + dTTP ⇌ ADP + dTDP in the cytosol. adenylate kinase (dTTP), encoded by 889233.3.1049_17.peg.
- ATP + dTDP ⇌ ADP + dTTP in the cytosol. Nucleoside-Diphosphate Kinase (ATP:dTDP) (EC 2.7.4.6), encoded by CJE77_RS08050 or WP_002854376.1.
- Deoxyuridine + hydrogenphosphate ⇌ 2-Deoxy-D-ribose 1-phosphate + uracil in the cytosol. Deoxyuridine Phosphorylase (EC 2.4.2.1, 2.4.2.2, 2.4.2.3, 2.4.2.4), encoded by WP_002928175.1.
- Guanosine + Water → Guanine + D-ribose in the cytosol. Guanosine ribohydrolase (EC 3.2.2.1), encoded by CJE77_RS08085.
- Water + IMP + Nicotinamide adenine dinucleotide → proton + Nicotinamide adenine dinucleotide - reduced + Xanthosine 5-phosphate in the cytosol. IMP Dehydrogenase (EC 1.1.1.205), encoded by 889233.3.320_19.peg.
- ATP + L-glutamine + Water + Xanthosine 5-phosphate → AMP + L-glutamate + GMP + 2 proton + Diphosphate in the cytosol. GMP Synthase (EC 6.3.5.2), encoded by 889233.3.421_17.peg.
- ATP + GMP ⇌ ADP + GDP in the cytosol. Guanylate Kinase (GMP:ATP) (EC 2.7.4.8), encoded by (CJE77_RS04245 or WP_002856195.1) or (WP_002856195.1 or CJE77_RS04245).
- dATP + GMP ⇌ dADP + GDP in the cytosol. guanylate kinase (GMPdATP) (EC 2.7.4.8), encoded by WP_002856195.1 or CJE77_RS04245.
- AMP + dATP ⇌ ADP + dADP in the cytosol. adenylate kinase (dATP), encoded by 889233.3.1049_17.peg.
- ATP + dADP ⇌ ADP + dATP in the cytosol. Nucleoside-Diphosphate Kinase (ATP:dADP) (EC 2.7.4.6), encoded by CJE77_RS08050 or WP_002854376.1.
- ATP + dAMP(2-) ⇌ ADP + dADP in the cytosol. ATP:AMP Phosphotransferase Ec:2.7.4.11, encoded by CJE77_RS03220 or WP_002859580.1.
- Water + Inosine → Hypoxanthine + D-ribose in the cytosol. Inosine hydrolase (EC 3.2.2.8), encoded by CJE77_RS08085.
- ATP + GDP ⇌ ADP + GTP in the cytosol. Nucleoside-Diphosphate Kinase (ATP:GDP) (EC 2.7.4.6), encoded by CJE77_RS08050 or WP_002854376.1.
- ATP + dIDP ⇌ ADP + dITP(4-) in the cytosol. Nucleoside-Diphosphate Kinase (ATP:DIDP) (EC 2.7.4.6), encoded by WP_002854376.1.
- ATP + IDP(3-) ⇌ ADP + ITP(3-) in the cytosol. Nucleoside-Diphosphate Kinase (ATP:IDP) (EC 2.7.4.6), encoded by CJE77_RS08050 or WP_002854376.1.
- ATP + Nucleoside phosphate ⇌ ADP + Nucleoside diphosphate in the cytosol. ATP:nucleoside-phosphate phosphotransferase, encoded by CJE77_RS04245 or WP_002856195.1.
- Water + Guanosine 3,5-bis(diphosphate) → GDP + Diphosphate in the cytosol. guanosine-3,5-bis(diphosphate) 3-diphosphatase (EC 3.1.7.2), encoded by CJE77_RS06635.
- Adenosine + hydrogenphosphate ⇌ Adenine + alpha-D-Ribose 1-phosphate in the cytosol. Purine-Nucleoside Phosphorylase (Adenosine) (EC 2.4.2.1), encoded by WP_002928175.1.
- hydrogenphosphate + xanthosine ⇌ alpha-D-Ribose 1-phosphate + Xanthine in the cytosol. Purine-Nucleoside Phosphorylase (Xanthosine) (EC 2.4.2.-, 2.4.2.1), encoded by WP_002928175.1.
- ADP + Reduced thioredoxin → dADP + Water + Oxidized thioredoxin in the cytosol. Ribonucleoside-Diphosphate Reductase (ADP) (EC 1.17.4.1), encoded by CJE77_RS04075 or CJE77_RS02480.
- GDP + Reduced thioredoxin → dGDP + Water + Oxidized thioredoxin in the cytosol. Ribonucleoside-Diphosphate Reductase (GDP) (EC 1.17.4.1), encoded by CJE77_RS04075 or CJE77_RS02480.
- Reduced thioredoxin + UDP → dUDP + Water + Oxidized thioredoxin in the cytosol. Ribonucleoside-Diphosphate Reductase (UDP) (EC 1.17.4.1), encoded by CJE77_RS04075 or CJE77_RS02480.
- ATP + proton + sulfate → 5-adenylyl sulfate(2-) + Diphosphate in the cytosol. Sulfate Adenylyltransferase (EC 2.7.7.4), encoded by 889233.3.433_4.peg or 889233.3.434_11.peg.
- 5-adenylyl sulfate(2-) + ATP → ADP + proton + Phosphoadenosine phosphosulfate in the cytosol. Adenylyl-Sulfate Kinase (EC 2.7.1.25), encoded by 889233.3.102.peg.
- ATP + Thymidine → ADP + dTMP + proton in the cytosol. Thymidine Kinase (ATP:Thymidine) (EC 2.7.1.145, 2.7.1.21), encoded by WP_002858462.1.
- ATP + UMP ⇌ ADP + UDP in the cytosol. UMP Kinase (EC 2.7.4.14, 2.7.4.22, 2.7.4.4), encoded by (WP_002859580.1 or CJE77_RS03220) or (WP_002856195.1 or CJE77_RS04245).
- Guanosine + Water + proton ⇌ Ammonium + xanthosine in the cytosol. Guanosine Aminohydrolase (EC 3.5.4.15), encoded by CJE77_RS02205.
- Water + xanthosine → D-ribose + Xanthine in the cytosol. Xanthosine hydrolase (EC 3.2.2.8), encoded by CJE77_RS08085.

Genes: 889233.3.1049_17.peg, CJE77_RS03220, WP_002859580.1, WP_002851523.1, CJE77_RS03090, 889233.3.102.peg, 889233.3.729.peg, CJE77_RS02755, CJE77_RS02495, CJE77_RS03715, WP_002858632.1, WP_002869981.1, CJE77_RS06530, WP_002856195.1, CJE77_RS04245, CJE77_RS02555, WP_002856897.1, WP_002858462.1, WP_002928175.1, 889233.3.421_17.peg, CJE77_RS08085, 889233.3.320_19.peg, CJE77_RS08050, WP_002854376.1, 889233.3.62_16.peg, CJE77_RS06635, CJE77_RS04075, CJE77_RS02480, 889233.3.433_4.peg, 889233.3.434_11.peg, CJE77_RS02205

Subsystem: Nucleotide interconversion